One subsystem of reduced_model_S4 (LewisLabUCSD/iCHO3K), a genome-scale metabolic model of an organism or community that the file does not name: 806 reactions and 169 genes (part 2 of 5).

150. Y+LAT2 Utilized transport
   l-argininium(1+) [cytosol] + sodium [extracellular space] + l-serine [extracellular space] → l-serine [cytosol] + sodium [cytosol] + l-argininium(1+) [extracellular space]
   Genes: Slc7a6 and Slc3a2

151. Amino Acid-Polyamine-Organocation (APC) TCDB:2.A.3.8.15
   l-glutamine [cytosol] + l-argininium(1+) [extracellular space] → l-argininium(1+) [cytosol] + l-glutamine [extracellular space]
   Genes: (Slc7a6 or Slc7a9) and Slc3a2

152. Y+LAT2 Utilized transport
   l-argininium(1+) [cytosol] + sodium [extracellular space] + l-tryptophan [extracellular space] → l-tryptophan [cytosol] + sodium [cytosol] + l-argininium(1+) [extracellular space]
   Genes: Slc7a6 and Slc3a2

153. Amino Acid-Polyamine-Organocation (APC) TCDB:2.A.3.8.15
   l-serine [cytosol] + l-argininium(1+) [extracellular space] → l-argininium(1+) [cytosol] + l-serine [extracellular space]
   Genes: (Slc7a6 or Slc7a9) and Slc3a2

154. Y+LAT2 Utilized transport
   l-argininium(1+) [cytosol] + sodium [extracellular space] + l-phenylalanine [extracellular space] → l-phenylalanine [cytosol] + sodium [cytosol] + l-argininium(1+) [extracellular space]
   Genes: Slc7a6 and Slc3a2

155. Amino Acid-Polyamine-Organocation (APC) TCDB:2.A.3.8.15
   l-methionine [cytosol] + l-argininium(1+) [extracellular space] → l-argininium(1+) [cytosol] + l-methionine [extracellular space]
   Genes: (Slc7a6 or Slc7a9) and Slc3a2

156. Y+LAT2 Utilized transport
   l-argininium(1+) [cytosol] + sodium [extracellular space] + l-tyrosine [extracellular space] → l-tyrosine [cytosol] + sodium [cytosol] + l-argininium(1+) [extracellular space]
   Genes: Slc7a6 and Slc3a2

157. Amino Acid-Polyamine-Organocation (APC) TCDB:2.A.3.8.15
   l-tryptophan [cytosol] + l-argininium(1+) [extracellular space] → l-argininium(1+) [cytosol] + l-tryptophan [extracellular space]
   Genes: (Slc7a6 or Slc7a9) and Slc3a2

158. Y+LAT2 Utilized transport
   l-argininium(1+) [cytosol] + sodium [extracellular space] + l-proline [extracellular space] → l-proline [cytosol] + sodium [cytosol] + l-argininium(1+) [extracellular space]
   Genes: Slc7a6 and Slc3a2

159. Amino Acid-Polyamine-Organocation (APC) TCDB:2.A.3.8.15
   l-phenylalanine [cytosol] + l-argininium(1+) [extracellular space] → l-argininium(1+) [cytosol] + l-phenylalanine [extracellular space]
   Genes: (Slc7a6 or Slc7a9) and Slc3a2

160. Y+LAT2 Utilized transport
   l-argininium(1+) [cytosol] + sodium [extracellular space] + l-asparagine [extracellular space] → l-asparagine [cytosol] + sodium [cytosol] + l-argininium(1+) [extracellular space]
   Genes: Slc7a6 and Slc3a2

161. Amino Acid-Polyamine-Organocation (APC) TCDB:2.A.3.8.15
   l-tyrosine [cytosol] + l-argininium(1+) [extracellular space] → l-argininium(1+) [cytosol] + l-tyrosine [extracellular space]
   Genes: (Slc7a6 or Slc7a9) and Slc3a2

162. Y+LAT2 Utilized transport
   l-argininium(1+) [cytosol] + sodium [extracellular space] + l-valine [extracellular space] → l-valine [cytosol] + sodium [cytosol] + l-argininium(1+) [extracellular space]
   Genes: Slc7a6 and Slc3a2

163. Amino Acid-Polyamine-Organocation (APC) TCDB:2.A.3.8.15
   l-cysteine [cytosol] + l-argininium(1+) [extracellular space] → l-argininium(1+) [cytosol] + l-cysteine [extracellular space]
   Genes: (Slc7a6 or Slc7a9) and Slc3a2

164. Y+LAT2 Utilized transport
   l-argininium(1+) [cytosol] + sodium [extracellular space] + l-threonine [extracellular space] → l-threonine [cytosol] + sodium [cytosol] + l-argininium(1+) [extracellular space]
   Genes: Slc7a6 and Slc3a2

165. Amino Acid-Polyamine-Organocation (APC) TCDB:2.A.3.8.15
   l-leucine [cytosol] + l-argininium(1+) [extracellular space] → l-argininium(1+) [cytosol] + l-leucine [extracellular space]
   Genes: (Slc7a6 or Slc7a9) and Slc3a2

166. Y+LAT2 Utilized transport
   l-argininium(1+) [cytosol] + sodium [extracellular space] + l-homoserine [extracellular space] → l-homoserine [cytosol] + sodium [cytosol] + l-argininium(1+) [extracellular space]
   Genes: Slc7a6 and Slc3a2

167. Amino Acid-Polyamine-Organocation (APC) TCDB:2.A.3.8.15
   l-proline [cytosol] + l-argininium(1+) [extracellular space] → l-argininium(1+) [cytosol] + l-proline [extracellular space]
   Genes: (Slc7a6 or Slc7a9) and Slc3a2

168. Y+LAT2 Utilized transport
   l-argininium(1+) [cytosol] + sodium [extracellular space] + l-isoleucine [extracellular space] → l-isoleucine [cytosol] + sodium [cytosol] + l-argininium(1+) [extracellular space]
   Genes: Slc7a6 and Slc3a2

169. Amino Acid-Polyamine-Organocation (APC) TCDB:2.A.3.8.15
   l-asparagine [cytosol] + l-argininium(1+) [extracellular space] → l-argininium(1+) [cytosol] + l-asparagine [extracellular space]
   Genes: (Slc7a6 or Slc7a9) and Slc3a2

170. L-cysteine/L-asparagine Na-dependent exchange (Asn-L in)
   l-cysteine [cytosol] + sodium [extracellular space] + l-asparagine [extracellular space] → l-asparagine [cytosol] + l-cysteine [extracellular space] + sodium [cytosol]
   Genes: Slc1a5

171. L-cysteine/L-asparagine Na-dependent exchange (Cys-L in)
   l-asparagine [cytosol] + l-cysteine [extracellular space] + sodium [extracellular space] → l-cysteine [cytosol] + sodium [cytosol] + l-asparagine [extracellular space]
   Genes: Slc1a5

172. L-glutamine/L-asparagine Na-dependent exchange (Asn-L in)
   l-glutamine [cytosol] + sodium [extracellular space] + l-asparagine [extracellular space] → l-asparagine [cytosol] + sodium [cytosol] + l-glutamine [extracellular space]
   Genes: Slc1a5

173. L-glutamine/L-asparagine Na-dependent exchange (Gln-L in)
   l-asparagine [cytosol] + sodium [extracellular space] + l-glutamine [extracellular space] → l-glutamine [cytosol] + sodium [cytosol] + l-asparagine [extracellular space]
   Genes: Slc1a5

174. L-serine/L-asparagine Na-dependent exchange (Asn-L in)
   l-serine [cytosol] + sodium [extracellular space] + l-asparagine [extracellular space] → l-asparagine [cytosol] + sodium [cytosol] + l-serine [extracellular space]
   Genes: Slc1a5

175. L-serine/L-asparagine Na-dependent exchange (Ser-L in)
   l-asparagine [cytosol] + sodium [extracellular space] + l-serine [extracellular space] → l-serine [cytosol] + sodium [cytosol] + l-asparagine [extracellular space]
   Genes: Slc1a5

176. L-asparagine transport in via sodium symport
   sodium [extracellular space] + l-asparagine [extracellular space] → l-asparagine [cytosol] + sodium [cytosol]
   Genes: Slc38a1 or Slc38a2 or Slc38a4

177. L-threonine/L-asparagine Na-dependent exchange (Thr-L in)
   l-asparagine [cytosol] + sodium [extracellular space] + l-threonine [extracellular space] → l-threonine [cytosol] + sodium [cytosol] + l-asparagine [extracellular space]
   Genes: Slc1a5

178. L-threonine/L-asparagine Na-dependent exchange (Asn-L in)
   l-threonine [cytosol] + sodium [extracellular space] + l-asparagine [extracellular space] → l-asparagine [cytosol] + sodium [cytosol] + l-threonine [extracellular space]
   Genes: Slc1a5

179. Amino Acid-Polyamine-Organocation (APC) TCDB:2.A.3.8.1
   l-asparagine [cytosol] + glycine [extracellular space] ⇌ glycine [cytosol] + l-asparagine [extracellular space]
   Genes: Slc7a5

180. Amino Acid-Polyamine-Organocation (APC) TCDB:2.A.3.8.1
   l-asparagine [cytosol] + l-glutamine [extracellular space] ⇌ l-glutamine [cytosol] + l-asparagine [extracellular space]
   Genes: Slc7a5

181. Amino Acid-Polyamine-Organocation (APC) TCDB:2.A.3.8.1
   l-asparagine [cytosol] + l-serine [extracellular space] ⇌ l-serine [cytosol] + l-asparagine [extracellular space]
   Genes: Slc7a5

182. Amino Acid-Polyamine-Organocation (APC) TCDB:2.A.3.8.1
   l-asparagine [cytosol] + l-methionine [extracellular space] ⇌ l-methionine [cytosol] + l-asparagine [extracellular space]
   Genes: Slc7a5

183. Amino Acid-Polyamine-Organocation (APC) TCDB:2.A.3.8.1
   l-asparagine [cytosol] + l-tryptophan [extracellular space] ⇌ l-tryptophan [cytosol] + l-asparagine [extracellular space]
   Genes: Slc7a5

184. Amino Acid-Polyamine-Organocation (Apc) Tcdb:2.A.3.8.1
   l-asparagine [cytosol] + l-phenylalanine [extracellular space] ⇌ l-phenylalanine [cytosol] + l-asparagine [extracellular space]
   Genes: Slc7a5

185. Amino Acid-Polyamine-Organocation (APC) TCDB:2.A.3.8.1
   l-asparagine [cytosol] + l-tyrosine [extracellular space] ⇌ l-tyrosine [cytosol] + l-asparagine [extracellular space]
   Genes: Slc7a5

186. Amino Acid-Polyamine-Organocation (APC) TCDB:2.A.3.8.1
   l-asparagine [cytosol] + l-cysteine [extracellular space] ⇌ l-cysteine [cytosol] + l-asparagine [extracellular space]
   Genes: Slc7a5 and Slc3a2

187. Amino Acid-Polyamine-Organocation (APC) TCDB:2.A.3.8.1
   l-asparagine [cytosol] + l-leucine [extracellular space] ⇌ l-leucine [cytosol] + l-asparagine [extracellular space]
   Genes: Slc7a5 and Slc3a2

188. Amino Acid-Polyamine-Organocation (APC) TCDB:2.A.3.8.1
   l-asparagine [cytosol] + l-proline [extracellular space] ⇌ l-proline [cytosol] + l-asparagine [extracellular space]
   Genes: Slc7a5 and Slc3a2

189. Amino Acid-Polyamine-Organocation (APC) TCDB:2.A.3.8.1
   l-valine [cytosol] + l-asparagine [extracellular space] ⇌ l-asparagine [cytosol] + l-valine [extracellular space]
   Genes: Slc7a5 and Slc3a2

190. Amino Acid-Polyamine-Organocation (APC) TCDB:2.A.3.8.1
   l-threonine [cytosol] + l-asparagine [extracellular space] ⇌ l-asparagine [cytosol] + l-threonine [extracellular space]
   Genes: Slc7a5 and Slc3a2

191. Amino Acid-Polyamine-Organocation (APC) TCDB:2.A.3.8.1
   l-homoserine [cytosol] + l-asparagine [extracellular space] ⇌ l-asparagine [cytosol] + l-homoserine [extracellular space]
   Genes: Slc7a5 and Slc3a2

192. Amino Acid-Polyamine-Organocation (APC) TCDB:2.A.3.8.1
   l-isoleucine [cytosol] + l-asparagine [extracellular space] ⇌ l-asparagine [cytosol] + l-isoleucine [extracellular space]
   Genes: Slc7a5 and Slc3a2

193. Y+LAT2 Utilized transport
   l-asparagine [cytosol] + glycine [extracellular space] + sodium [extracellular space] → glycine [cytosol] + sodium [cytosol] + l-asparagine [extracellular space]
   Genes: Slc7a6 and Slc3a2

194. Y+LAT2 Utilized transport
   glycine [cytosol] + sodium [extracellular space] + l-asparagine [extracellular space] → l-asparagine [cytosol] + glycine [extracellular space] + sodium [cytosol]
   Genes: Slc7a6 and Slc3a2

195. Y+LAT2 Utilized transport
   l-asparagine [cytosol] + sodium [extracellular space] + l-methionine [extracellular space] → l-methionine [cytosol] + sodium [cytosol] + l-asparagine [extracellular space]
   Genes: Slc7a6 and Slc3a2

196. Y+LAT2 Utilized transport
   l-methionine [cytosol] + sodium [extracellular space] + l-asparagine [extracellular space] → l-asparagine [cytosol] + sodium [cytosol] + l-methionine [extracellular space]
   Genes: Slc7a6 and Slc3a2

197. Y+LAT2 Utilized transport
   l-asparagine [cytosol] + sodium [extracellular space] + l-tryptophan [extracellular space] → l-tryptophan [cytosol] + sodium [cytosol] + l-asparagine [extracellular space]
   Genes: Slc7a6 and Slc3a2

198. Y+LAT2 Utilized transport
   l-tryptophan [cytosol] + sodium [extracellular space] + l-asparagine [extracellular space] → l-asparagine [cytosol] + sodium [cytosol] + l-tryptophan [extracellular space]
   Genes: Slc7a6 and Slc3a2

199. Y+LAT2 Utilized transport
   l-asparagine [cytosol] + sodium [extracellular space] + l-phenylalanine [extracellular space] → l-phenylalanine [cytosol] + sodium [cytosol] + l-asparagine [extracellular space]
   Genes: Slc7a6 and Slc3a2

200. Y+LAT2 Utilized transport
   l-phenylalanine [cytosol] + sodium [extracellular space] + l-asparagine [extracellular space] → l-asparagine [cytosol] + sodium [cytosol] + l-phenylalanine [extracellular space]
   Genes: Slc7a6 and Slc3a2

201. Y+LAT2 Utilized transport
   l-asparagine [cytosol] + sodium [extracellular space] + l-tyrosine [extracellular space] → l-tyrosine [cytosol] + sodium [cytosol] + l-asparagine [extracellular space]
   Genes: Slc7a6 and Slc3a2

202. Y+LAT2 Utilized transport
   l-tyrosine [cytosol] + sodium [extracellular space] + l-asparagine [extracellular space] → l-asparagine [cytosol] + sodium [cytosol] + l-tyrosine [extracellular space]
   Genes: Slc7a6 and Slc3a2

203. Y+LAT2 Utilized transport
   l-asparagine [cytosol] + l-leucine [extracellular space] + sodium [extracellular space] → l-leucine [cytosol] + sodium [cytosol] + l-asparagine [extracellular space]
   Genes: Slc7a6 and Slc3a2

204. Y+LAT2 Utilized transport
   l-leucine [cytosol] + sodium [extracellular space] + l-asparagine [extracellular space] → l-asparagine [cytosol] + l-leucine [extracellular space] + sodium [cytosol]
   Genes: Slc7a6 and Slc3a2

205. Y+LAT2 Utilized transport
   l-asparagine [cytosol] + sodium [extracellular space] + l-proline [extracellular space] → l-proline [cytosol] + sodium [cytosol] + l-asparagine [extracellular space]
   Genes: Slc7a6 and Slc3a2

206. Y+LAT2 Utilized transport
   l-proline [cytosol] + sodium [extracellular space] + l-asparagine [extracellular space] → l-asparagine [cytosol] + sodium [cytosol] + l-proline [extracellular space]
   Genes: Slc7a6 and Slc3a2

207. Y+LAT2 Utilized transport
   l-asparagine [cytosol] + sodium [extracellular space] + l-valine [extracellular space] → l-valine [cytosol] + sodium [cytosol] + l-asparagine [extracellular space]
   Genes: Slc7a6 and Slc3a2

208. Y+LAT2 Utilized transport
   l-valine [cytosol] + sodium [extracellular space] + l-asparagine [extracellular space] → l-asparagine [cytosol] + sodium [cytosol] + l-valine [extracellular space]
   Genes: Slc7a6 and Slc3a2

209. Y+LAT2 Utilized transport
   l-asparagine [cytosol] + sodium [extracellular space] + l-homoserine [extracellular space] → l-homoserine [cytosol] + sodium [cytosol] + l-asparagine [extracellular space]
   Genes: Slc7a6 and Slc3a2

210. Y+LAT2 Utilized transport
   l-homoserine [cytosol] + sodium [extracellular space] + l-asparagine [extracellular space] → l-asparagine [cytosol] + sodium [cytosol] + l-homoserine [extracellular space]
   Genes: Slc7a6 and Slc3a2

211. Y+LAT2 Utilized transport
   l-asparagine [cytosol] + sodium [extracellular space] + l-isoleucine [extracellular space] → l-isoleucine [cytosol] + sodium [cytosol] + l-asparagine [extracellular space]
   Genes: Slc7a6 and Slc3a2

212. Y+LAT2 Utilized transport
   l-isoleucine [cytosol] + sodium [extracellular space] + l-asparagine [extracellular space] → l-asparagine [cytosol] + sodium [cytosol] + l-isoleucine [extracellular space]
   Genes: Slc7a6 and Slc3a2

213. Amino Acid-Polyamine-Organocation (APC) TCDB:2.A.3.8.15
   l-asparagine [cytosol] + l-lysinium(1+) [extracellular space] → l-lysinium(1+) [cytosol] + l-asparagine [extracellular space]
   Genes: (Slc7a6 or Slc7a9) and Slc3a2

214. Y+LAT2 Utilized transport
   l-lysinium(1+) [cytosol] + sodium [extracellular space] + l-asparagine [extracellular space] → l-asparagine [cytosol] + sodium [cytosol] + l-lysinium(1+) [extracellular space]
   Genes: Slc7a6 and Slc3a2

215. Amino Acid-Polyamine-Organocation (APC) TCDB:2.A.3.8.15
   l-asparagine [cytosol] + ornithine [extracellular space] → ornithine [cytosol] + l-asparagine [extracellular space]
   Genes: (Slc7a6 or Slc7a9) and Slc3a2

216. Y+LAT2 Utilized transport
   ornithine [cytosol] + sodium [extracellular space] + l-asparagine [extracellular space] → l-asparagine [cytosol] + ornithine [extracellular space] + sodium [cytosol]
   Genes: Slc7a6 and Slc3a2

217. Amino Acid-Polyamine-Organocation (APC) TCDB:2.A.3.8.15
   l-asparagine [cytosol] + l-histidine [extracellular space] → l-histidine [cytosol] + l-asparagine [extracellular space]
   Genes: (Slc7a6 or Slc7a9) and Slc3a2

218. Y+LAT2 Utilized transport
   l-histidine [cytosol] + sodium [extracellular space] + l-asparagine [extracellular space] → l-asparagine [cytosol] + sodium [cytosol] + l-histidine [extracellular space]
   Genes: Slc7a6 and Slc3a2

219. Amino Acid-Polyamine-Organocation (APC) TCDB:2.A.3.8.15
   l-asparagine [cytosol] + l-citrulline [extracellular space] → l-citrulline [cytosol] + l-asparagine [extracellular space]
   Genes: (Slc7a6 or Slc7a9) and Slc3a2

220. Y+LAT2 Utilized transport
   l-citrulline [cytosol] + sodium [extracellular space] + l-asparagine [extracellular space] → l-asparagine [cytosol] + sodium [cytosol] + l-citrulline [extracellular space]
   Genes: Slc7a6 and Slc3a2

221. Y+LAT2 Utilized transport
   l-citrulline [cytosol] + l-lysinium(1+) [extracellular space] ⇌ l-lysinium(1+) [cytosol] + l-citrulline [extracellular space]
   Genes: Slc7a6 and Slc3a2

222. Y+LAT2 Utilized transport
   l-citrulline [cytosol] + l-histidine [extracellular space] ⇌ l-histidine [cytosol] + l-citrulline [extracellular space]
   Genes: Slc7a6 and Slc3a2

223. Amino Acid-Polyamine-Organocation (APC) TCDB:2.A.3.8.15
   glycine [cytosol] + l-citrulline [extracellular space] → l-citrulline [cytosol] + glycine [extracellular space]
   Genes: (Slc7a6 or Slc7a9) and Slc3a2

224. Y+LAT2 Utilized transport
   l-citrulline [cytosol] + glycine [extracellular space] + sodium [extracellular space] → glycine [cytosol] + sodium [cytosol] + l-citrulline [extracellular space]
   Genes: Slc7a6 and Slc3a2

225. Amino Acid-Polyamine-Organocation (APC) TCDB:2.A.3.8.15
   l-glutamine [cytosol] + l-citrulline [extracellular space] → l-citrulline [cytosol] + l-glutamine [extracellular space]
   Genes: (Slc7a6 or Slc7a9) and Slc3a2

226. Y+LAT2 Utilized transport
   l-citrulline [cytosol] + sodium [extracellular space] + l-alanine [extracellular space] → l-alanine [cytosol] + sodium [cytosol] + l-citrulline [extracellular space]
   Genes: Slc7a6 and Slc3a2

227. Amino Acid-Polyamine-Organocation (APC) TCDB:2.A.3.8.15
   l-serine [cytosol] + l-citrulline [extracellular space] → l-citrulline [cytosol] + l-serine [extracellular space]
   Genes: (Slc7a6 or Slc7a9) and Slc3a2

228. Y+LAT2 Utilized transport
   l-citrulline [cytosol] + sodium [extracellular space] + l-glutamine [extracellular space] → l-glutamine [cytosol] + sodium [cytosol] + l-citrulline [extracellular space]
   Genes: Slc7a6 and Slc3a2

229. Amino Acid-Polyamine-Organocation (APC) TCDB:2.A.3.8.15
   l-methionine [cytosol] + l-citrulline [extracellular space] → l-citrulline [cytosol] + l-methionine [extracellular space]
   Genes: (Slc7a6 or Slc7a9) and Slc3a2

230. Y+LAT2 Utilized transport
   l-citrulline [cytosol] + sodium [extracellular space] + l-serine [extracellular space] → l-serine [cytosol] + sodium [cytosol] + l-citrulline [extracellular space]
   Genes: Slc7a6 and Slc3a2

231. Amino Acid-Polyamine-Organocation (APC) TCDB:2.A.3.8.15
   l-tryptophan [cytosol] + l-citrulline [extracellular space] → l-citrulline [cytosol] + l-tryptophan [extracellular space]
   Genes: (Slc7a6 or Slc7a9) and Slc3a2

232. Y+LAT2 Utilized transport
   l-citrulline [cytosol] + sodium [extracellular space] + l-methionine [extracellular space] → l-methionine [cytosol] + sodium [cytosol] + l-citrulline [extracellular space]
   Genes: Slc7a6 and Slc3a2

233. Amino Acid-Polyamine-Organocation (APC) TCDB:2.A.3.8.15
   l-phenylalanine [cytosol] + l-citrulline [extracellular space] → l-citrulline [cytosol] + l-phenylalanine [extracellular space]
   Genes: (Slc7a6 or Slc7a9) and Slc3a2

234. Y+LAT2 Utilized transport
   l-citrulline [cytosol] + sodium [extracellular space] + l-tryptophan [extracellular space] → l-tryptophan [cytosol] + sodium [cytosol] + l-citrulline [extracellular space]
   Genes: Slc7a6 and Slc3a2

235. Amino Acid-Polyamine-Organocation (APC) TCDB:2.A.3.8.15
   l-tyrosine [cytosol] + l-citrulline [extracellular space] → l-citrulline [cytosol] + l-tyrosine [extracellular space]
   Genes: (Slc7a6 or Slc7a9) and Slc3a2

236. Y+LAT2 Utilized transport
   l-citrulline [cytosol] + sodium [extracellular space] + l-phenylalanine [extracellular space] → l-phenylalanine [cytosol] + sodium [cytosol] + l-citrulline [extracellular space]
   Genes: Slc7a6 and Slc3a2

237. Amino Acid-Polyamine-Organocation (APC) TCDB:2.A.3.8.15
   l-cysteine [cytosol] + l-citrulline [extracellular space] → l-citrulline [cytosol] + l-cysteine [extracellular space]
   Genes: (Slc7a6 or Slc7a9) and Slc3a2

238. Y+LAT2 Utilized transport
   l-citrulline [cytosol] + sodium [extracellular space] + l-tyrosine [extracellular space] → l-tyrosine [cytosol] + sodium [cytosol] + l-citrulline [extracellular space]
   Genes: Slc7a6 and Slc3a2

239. Amino Acid-Polyamine-Organocation (APC) TCDB:2.A.3.8.15
   l-leucine [cytosol] + l-citrulline [extracellular space] → l-citrulline [cytosol] + l-leucine [extracellular space]
   Genes: (Slc7a6 or Slc7a9) and Slc3a2

240. Y+LAT2 Utilized transport
   l-citrulline [cytosol] + l-cysteine [extracellular space] + sodium [extracellular space] → l-cysteine [cytosol] + sodium [cytosol] + l-citrulline [extracellular space]
   Genes: Slc7a6 and Slc3a2

241. Amino Acid-Polyamine-Organocation (APC) TCDB:2.A.3.8.15
   l-proline [cytosol] + l-citrulline [extracellular space] → l-citrulline [cytosol] + l-proline [extracellular space]
   Genes: (Slc7a6 or Slc7a9) and Slc3a2

242. Y+LAT2 Utilized transport
   l-citrulline [cytosol] + l-leucine [extracellular space] + sodium [extracellular space] → l-leucine [cytosol] + sodium [cytosol] + l-citrulline [extracellular space]
   Genes: Slc7a6 and Slc3a2

243. Amino Acid-Polyamine-Organocation (APC) TCDB:2.A.3.8.15
   l-valine [cytosol] + l-citrulline [extracellular space] → l-citrulline [cytosol] + l-valine [extracellular space]
   Genes: (Slc7a6 or Slc7a9) and Slc3a2

244. Y+LAT2 Utilized transport
   l-citrulline [cytosol] + sodium [extracellular space] + l-proline [extracellular space] → l-proline [cytosol] + sodium [cytosol] + l-citrulline [extracellular space]
   Genes: Slc7a6 and Slc3a2

245. Amino Acid-Polyamine-Organocation (APC) TCDB:2.A.3.8.15
   l-threonine [cytosol] + l-citrulline [extracellular space] → l-citrulline [cytosol] + l-threonine [extracellular space]
   Genes: (Slc7a6 or Slc7a9) and Slc3a2

246. Y+LAT2 Utilized transport
   l-citrulline [cytosol] + sodium [extracellular space] + l-valine [extracellular space] → l-valine [cytosol] + sodium [cytosol] + l-citrulline [extracellular space]
   Genes: Slc7a6 and Slc3a2

247. Amino Acid-Polyamine-Organocation (APC) TCDB:2.A.3.8.15
   l-homoserine [cytosol] + l-citrulline [extracellular space] → l-citrulline [cytosol] + l-homoserine [extracellular space]
   Genes: (Slc7a6 or Slc7a9) and Slc3a2

248. Y+LAT2 Utilized transport
   l-citrulline [cytosol] + sodium [extracellular space] + l-threonine [extracellular space] → l-threonine [cytosol] + sodium [cytosol] + l-citrulline [extracellular space]
   Genes: Slc7a6 and Slc3a2

249. Amino Acid-Polyamine-Organocation (APC) TCDB:2.A.3.8.15
   l-isoleucine [cytosol] + l-citrulline [extracellular space] → l-citrulline [cytosol] + l-isoleucine [extracellular space]
   Genes: (Slc7a6 or Slc7a9) and Slc3a2

250. Y+LAT2 Utilized transport
   l-citrulline [cytosol] + sodium [extracellular space] + l-homoserine [extracellular space] → l-homoserine [cytosol] + sodium [cytosol] + l-citrulline [extracellular space]
   Genes: Slc7a6 and Slc3a2

251. Amino Acid-Polyamine-Organocation (APC) TCDB:2.A.3.8.1
   l-homoserine [cytosol] + glycine [extracellular space] ⇌ glycine [cytosol] + l-homoserine [extracellular space]
   Genes: Slc7a5

252. Amino Acid-Polyamine-Organocation (APC) TCDB:2.A.3.8.1
   l-methionine [cytosol] + glycine [extracellular space] ⇌ glycine [cytosol] + l-methionine [extracellular space]
   Genes: Slc7a5

253. Amino Acid-Polyamine-Organocation (APC) TCDB:2.A.3.8.1
   l-tryptophan [cytosol] + glycine [extracellular space] ⇌ glycine [cytosol] + l-tryptophan [extracellular space]
   Genes: Slc7a5

254. Amino Acid-Polyamine-Organocation (APC) TCDB:2.A.3.8.1
   l-tyrosine [cytosol] + glycine [extracellular space] ⇌ glycine [cytosol] + l-tyrosine [extracellular space]
   Genes: Slc7a5

255. Amino Acid-Polyamine-Organocation (APC) TCDB:2.A.3.8.1
   l-leucine [cytosol] + glycine [extracellular space] ⇌ glycine [cytosol] + l-leucine [extracellular space]
   Genes: Slc7a5

256. Amino Acid-Polyamine-Organocation (APC) TCDB:2.A.3.8.1
   l-proline [cytosol] + glycine [extracellular space] ⇌ glycine [cytosol] + l-proline [extracellular space]
   Genes: Slc7a5

257. Amino Acid-Polyamine-Organocation (APC) TCDB:2.A.3.8.1
   l-valine [cytosol] + glycine [extracellular space] ⇌ glycine [cytosol] + l-valine [extracellular space]
   Genes: Slc7a5

258. Amino Acid-Polyamine-Organocation (APC) TCDB:2.A.3.8.1
   l-isoleucine [cytosol] + glycine [extracellular space] ⇌ glycine [cytosol] + l-isoleucine [extracellular space]
   Genes: Slc7a5

259. Y+LAT2 Utilized transport
   glycine [cytosol] + sodium [extracellular space] + l-glutamine [extracellular space] → l-glutamine [cytosol] + glycine [extracellular space] + sodium [cytosol]
   Genes: Slc7a6 and Slc3a2

260. L-cysteine/L-glutamine Na-dependent exchange (Cys-L in)
   l-glutamine [cytosol] + l-cysteine [extracellular space] + sodium [extracellular space] → l-cysteine [cytosol] + sodium [cytosol] + l-glutamine [extracellular space]
   Genes: Slc1a5

261. L-cysteine/L-glutamine Na-dependent exchange (Gln-L in)
   l-cysteine [cytosol] + sodium [extracellular space] + l-glutamine [extracellular space] → l-glutamine [cytosol] + l-cysteine [extracellular space] + sodium [cytosol]
   Genes: Slc1a5

262. L-serine/L-cysteine Na-dependent exchange (Cys-L in)
   l-serine [cytosol] + l-cysteine [extracellular space] + sodium [extracellular space] → l-cysteine [cytosol] + sodium [cytosol] + l-serine [extracellular space]
   Genes: Slc1a5

263. L-serine/L-cysteine Na-dependent exchange (Ser-L in)
   l-cysteine [cytosol] + sodium [extracellular space] + l-serine [extracellular space] → l-serine [cytosol] + l-cysteine [extracellular space] + sodium [cytosol]
   Genes: Slc1a5

264. L-cysteine/L-threonine Na-dependent exchange (Cys-L in)
   l-threonine [cytosol] + l-cysteine [extracellular space] + sodium [extracellular space] → l-cysteine [cytosol] + sodium [cytosol] + l-threonine [extracellular space]
   Genes: Slc1a5

265. L-cysteine/L-threonine Na-dependent exchange (Thr-L in)
   l-cysteine [cytosol] + sodium [extracellular space] + l-threonine [extracellular space] → l-threonine [cytosol] + l-cysteine [extracellular space] + sodium [cytosol]
   Genes: Slc1a5

266. Amino Acid-Polyamine-Organocation (APC) TCDB:2.A.3.8.1
   l-cysteine [cytosol] + l-serine [extracellular space] ⇌ l-serine [cytosol] + l-cysteine [extracellular space]
   Genes: Slc7a5

267. Amino Acid-Polyamine-Organocation (APC) TCDB:2.A.3.8.1
   l-cysteine [cytosol] + l-tryptophan [extracellular space] ⇌ l-tryptophan [cytosol] + l-cysteine [extracellular space]
   Genes: Slc7a5

268. Amino Acid-Polyamine-Organocation (Apc) Tcdb:2.A.3.8.1
   l-cysteine [cytosol] + l-phenylalanine [extracellular space] ⇌ l-phenylalanine [cytosol] + l-cysteine [extracellular space]
   Genes: Slc7a5

269. Amino Acid-Polyamine-Organocation (APC) TCDB:2.A.3.8.1
   l-cysteine [cytosol] + l-tyrosine [extracellular space] ⇌ l-tyrosine [cytosol] + l-cysteine [extracellular space]
   Genes: Slc7a5

270. Amino Acid-Polyamine-Organocation (APC) TCDB:2.A.3.8.1
   l-leucine [cytosol] + l-cysteine [extracellular space] ⇌ l-cysteine [cytosol] + l-leucine [extracellular space]
   Genes: Slc7a5 and Slc3a2

271. Amino Acid-Polyamine-Organocation (APC) TCDB:2.A.3.8.1
   l-proline [cytosol] + l-cysteine [extracellular space] ⇌ l-cysteine [cytosol] + l-proline [extracellular space]
   Genes: Slc7a5 and Slc3a2

272. Amino Acid-Polyamine-Organocation (APC) TCDB:2.A.3.8.1
   l-valine [cytosol] + l-cysteine [extracellular space] ⇌ l-cysteine [cytosol] + l-valine [extracellular space]
   Genes: Slc7a5 and Slc3a2

273. Amino Acid-Polyamine-Organocation (APC) TCDB:2.A.3.8.1
   l-threonine [cytosol] + l-cysteine [extracellular space] ⇌ l-cysteine [cytosol] + l-threonine [extracellular space]
   Genes: Slc7a5 and Slc3a2

274. Amino Acid-Polyamine-Organocation (APC) TCDB:2.A.3.8.1
   l-homoserine [cytosol] + l-cysteine [extracellular space] ⇌ l-cysteine [cytosol] + l-homoserine [extracellular space]
   Genes: Slc7a5 and Slc3a2

275. Amino Acid-Polyamine-Organocation (APC) TCDB:2.A.3.8.1
   l-isoleucine [cytosol] + l-cysteine [extracellular space] ⇌ l-cysteine [cytosol] + l-isoleucine [extracellular space]
   Genes: Slc7a5 and Slc3a2

276. Y+LAT2 Utilized transport
   l-cysteine [cytosol] + glycine [extracellular space] + sodium [extracellular space] → glycine [cytosol] + l-cysteine [extracellular space] + sodium [cytosol]
   Genes: Slc7a6 and Slc3a2

277. Y+LAT2 Utilized transport
   glycine [cytosol] + l-cysteine [extracellular space] + sodium [extracellular space] → l-cysteine [cytosol] + glycine [extracellular space] + sodium [cytosol]
   Genes: Slc7a6 and Slc3a2

278. Y+LAT2 Utilized transport
   l-cysteine [cytosol] + sodium [extracellular space] + l-methionine [extracellular space] → l-methionine [cytosol] + l-cysteine [extracellular space] + sodium [cytosol]
   Genes: Slc7a6 and Slc3a2

279. Y+LAT2 Utilized transport
   l-methionine [cytosol] + l-cysteine [extracellular space] + sodium [extracellular space] → l-cysteine [cytosol] + sodium [cytosol] + l-methionine [extracellular space]
   Genes: Slc7a6 and Slc3a2

280. Y+LAT2 Utilized transport
   l-cysteine [cytosol] + sodium [extracellular space] + l-tryptophan [extracellular space] → l-tryptophan [cytosol] + l-cysteine [extracellular space] + sodium [cytosol]
   Genes: Slc7a6 and Slc3a2

281. Y+LAT2 Utilized transport
   l-tryptophan [cytosol] + l-cysteine [extracellular space] + sodium [extracellular space] → l-cysteine [cytosol] + sodium [cytosol] + l-tryptophan [extracellular space]
   Genes: Slc7a6 and Slc3a2

282. Y+LAT2 Utilized transport
   l-cysteine [cytosol] + sodium [extracellular space] + l-phenylalanine [extracellular space] → l-phenylalanine [cytosol] + l-cysteine [extracellular space] + sodium [cytosol]
   Genes: Slc7a6 and Slc3a2

283. Y+LAT2 Utilized transport
   l-phenylalanine [cytosol] + l-cysteine [extracellular space] + sodium [extracellular space] → l-cysteine [cytosol] + sodium [cytosol] + l-phenylalanine [extracellular space]
   Genes: Slc7a6 and Slc3a2

284. Y+LAT2 Utilized transport
   l-cysteine [cytosol] + sodium [extracellular space] + l-tyrosine [extracellular space] → l-tyrosine [cytosol] + l-cysteine [extracellular space] + sodium [cytosol]
   Genes: Slc7a6 and Slc3a2

285. Y+LAT2 Utilized transport
   l-tyrosine [cytosol] + l-cysteine [extracellular space] + sodium [extracellular space] → l-cysteine [cytosol] + sodium [cytosol] + l-tyrosine [extracellular space]
   Genes: Slc7a6 and Slc3a2

286. Y+LAT2 Utilized transport
   l-cysteine [cytosol] + l-leucine [extracellular space] + sodium [extracellular space] → l-leucine [cytosol] + l-cysteine [extracellular space] + sodium [cytosol]
   Genes: Slc7a6 and Slc3a2

287. Y+LAT2 Utilized transport
   l-leucine [cytosol] + l-cysteine [extracellular space] + sodium [extracellular space] → l-cysteine [cytosol] + l-leucine [extracellular space] + sodium [cytosol]
   Genes: Slc7a6 and Slc3a2

288. Y+LAT2 Utilized transport
   l-cysteine [cytosol] + sodium [extracellular space] + l-proline [extracellular space] → l-proline [cytosol] + l-cysteine [extracellular space] + sodium [cytosol]
   Genes: Slc7a6 and Slc3a2

289. Y+LAT2 Utilized transport
   l-proline [cytosol] + l-cysteine [extracellular space] + sodium [extracellular space] → l-cysteine [cytosol] + sodium [cytosol] + l-proline [extracellular space]
   Genes: Slc7a6 and Slc3a2

290. Y+LAT2 Utilized transport
   l-cysteine [cytosol] + sodium [extracellular space] + l-valine [extracellular space] → l-valine [cytosol] + l-cysteine [extracellular space] + sodium [cytosol]
   Genes: Slc7a6 and Slc3a2

291. Y+LAT2 Utilized transport
   l-valine [cytosol] + l-cysteine [extracellular space] + sodium [extracellular space] → l-cysteine [cytosol] + sodium [cytosol] + l-valine [extracellular space]
   Genes: Slc7a6 and Slc3a2

292. Y+LAT2 Utilized transport
   l-cysteine [cytosol] + sodium [extracellular space] + l-homoserine [extracellular space] → l-homoserine [cytosol] + l-cysteine [extracellular space] + sodium [cytosol]
   Genes: Slc7a6 and Slc3a2

293. Y+LAT2 Utilized transport
   l-homoserine [cytosol] + l-cysteine [extracellular space] + sodium [extracellular space] → l-cysteine [cytosol] + sodium [cytosol] + l-homoserine [extracellular space]
   Genes: Slc7a6 and Slc3a2

294. Y+LAT2 Utilized transport
   l-cysteine [cytosol] + sodium [extracellular space] + l-isoleucine [extracellular space] → l-isoleucine [cytosol] + l-cysteine [extracellular space] + sodium [cytosol]
   Genes: Slc7a6 and Slc3a2

295. Y+LAT2 Utilized transport
   l-isoleucine [cytosol] + l-cysteine [extracellular space] + sodium [extracellular space] → l-cysteine [cytosol] + sodium [cytosol] + l-isoleucine [extracellular space]
   Genes: Slc7a6 and Slc3a2

296. Amino Acid-Polyamine-Organocation (APC) TCDB:2.A.3.8.15
   l-cysteine [cytosol] + l-lysinium(1+) [extracellular space] → l-lysinium(1+) [cytosol] + l-cysteine [extracellular space]
   Genes: (Slc7a6 or Slc7a9) and Slc3a2

297. Y+LAT2 Utilized transport
   l-lysinium(1+) [cytosol] + l-cysteine [extracellular space] + sodium [extracellular space] → l-cysteine [cytosol] + sodium [cytosol] + l-lysinium(1+) [extracellular space]
   Genes: Slc7a6 and Slc3a2

298. Amino Acid-Polyamine-Organocation (APC) TCDB:2.A.3.8.15
   ornithine [extracellular space] + l-cysteine [cytosol] → ornithine [cytosol] + l-cysteine [extracellular space]
   Genes: (Slc7a6 or Slc7a9) and Slc3a2

299. Y+LAT2 Utilized transport
   ornithine [cytosol] + l-cysteine [extracellular space] + sodium [extracellular space] → ornithine [extracellular space] + l-cysteine [cytosol] + sodium [cytosol]
   Genes: Slc7a6 and Slc3a2

300. Amino Acid-Polyamine-Organocation (APC) TCDB:2.A.3.8.15
   l-cysteine [cytosol] + l-histidine [extracellular space] → l-histidine [cytosol] + l-cysteine [extracellular space]
   Genes: (Slc7a6 or Slc7a9) and Slc3a2

301. Y+LAT2 Utilized transport
   l-histidine [cytosol] + l-cysteine [extracellular space] + sodium [extracellular space] → l-cysteine [cytosol] + sodium [cytosol] + l-histidine [extracellular space]
   Genes: Slc7a6 and Slc3a2

302. Transport of L-Histidine by Y+ Transporter
   l-histidine [cytosol] ⇌ l-histidine [extracellular space]
   Genes: Slc7a5 and Slc3a2

303. L-histidine transport in via sodium symport
   sodium [extracellular space] + l-histidine [extracellular space] → l-histidine [cytosol] + sodium [cytosol]
   Genes: Slc38a1 or Slc38a2 or Slc38a4

304. L-histidine transport via diffusion and Transport of L-Histidine by y+ transporter (HISCAT1)
   l-histidine [extracellular space] ⇌ l-histidine [cytosol]
   Genes: Slc7a5 and Slc3a2

305. Y+LAT2 Utilized transport
   l-histidine [cytosol] + l-lysinium(1+) [extracellular space] ⇌ l-lysinium(1+) [cytosol] + l-histidine [extracellular space]
   Genes: Slc7a6 and Slc3a2

306. Y+LAT2 Utilized transport
   ornithine [extracellular space] + l-histidine [cytosol] ⇌ ornithine [cytosol] + l-histidine [extracellular space]
   Genes: Slc7a6 and Slc3a2

307. Amino Acid-Polyamine-Organocation (APC) TCDB:2.A.3.8.15
   glycine [cytosol] + l-histidine [extracellular space] → l-histidine [cytosol] + glycine [extracellular space]
   Genes: (Slc7a6 or Slc7a9) and Slc3a2

308. glycine transport via sodium symport
   glycine [extracellular space] + sodium [extracellular space] → glycine [cytosol] + sodium [cytosol]
   Genes: Slc38a1 or Slc38a2 or Slc38a4

309. Y+LAT2 Utilized transport
   glycine [cytosol] + sodium [extracellular space] + l-serine [extracellular space] → l-serine [cytosol] + glycine [extracellular space] + sodium [cytosol]
   Genes: Slc7a6 and Slc3a2

310. Y+LAT2 Utilized transport
   l-glutamine [cytosol] + glycine [extracellular space] + sodium [extracellular space] → glycine [cytosol] + sodium [cytosol] + l-glutamine [extracellular space]
   Genes: Slc7a6 and Slc3a2

Subsystem: TRANSPORT, EXTRACELLULAR